Cardiolipin Biosynthesis CL(22:5(4Z,7Z,10Z,13Z,16Z)/20:3(11Z,14Z,17Z)/18:1(9Z)/20:5(5Z,8Z,11Z,14Z,17Z)) (SMP0249215)

Organism: Homo sapiens
Category: Metabolite Pathway / Metabolic

Summary
Cardiolipin (CL) is an important component of the inner mitochondrial membrane where it constitutes about 20% of the total lipid composition. It is essential for the optimal function of numerous enzymes that are involved in mitochondrial energy metabolism (Wikipedia). Cardiolipin biosynthesis occurs mainly in the mitochondria, but there also exists an alternative synthesis route for CDP-diacylglycerol that takes place in the endoplasmic reticulum. This second route may supplement this pathway. All membrane-localized enzymes are coloured dark green in the image. First, dihydroxyacetone phosphate (or glycerone phosphate) from glycolysis is used by the cytosolic enzyme glycerol-3-phosphate dehydrogenase [NAD(+)] to synthesize sn-glycerol 3-phosphate. Second, the mitochondrial outer membrane enzyme glycerol-3-phosphate acyltransferase esterifies an acyl-group to the sn-1 position of sn-glycerol 3-phosphate to form 1-acyl-sn-glycerol 3-phosphate (lysophosphatidic acid or LPA). Third, the enzyme 1-acyl-sn-glycerol-3-phosphate acyltransferase converts LPA into phosphatidic acid (PA or 1,2-diacyl-sn-glycerol 3-phosphate) by esterifying an acyl-group to the sn-2 position of the glycerol backbone. PA is then transferred to the inner mitochondrial membrane to continue cardiolipin synthesis. Fourth, magnesium-dependent phosphatidate cytidylyltransferase catalyzes the conversion of PA into CDP-diacylglycerol. Fifth, CDP-diacylglycerol--glycerol-3-phosphate 3-phosphatidyltransferase synthesizes phosphatidylglycerophosphate (PGP). Sixth, phosphatidylglycerophosphatase and protein-tyrosine phosphatase dephosphorylates PGP to form phosphatidylglycerol (PG). Last, cardiolipin synthase catalyzes the synthesis of cardiolipin by transferring a phosphatidyl group from a second CDP-diacylglycerol to PG. It requires a divalent metal cation cofactor.

Reactions among these elements
1. Dihydroxyacetone phosphate + NADH => Glycerol 3-phosphate + NAD; catalyst: Glycerol-3-phosphate dehydrogenase [NAD(+)], cytoplasmic (GPD1)
2. Osbondoyl-CoA + Glycerol 3-phosphate => Coenzyme A + LysoPA(22:5(4Z,7Z,10Z,13Z,16Z)/0:0); catalyst: Glycerol-3-phosphate acyltransferase (GPAM)

Proteins
Glycerol-3-phosphate dehydrogenase [NAD(+)], cytoplasmic (GPD1, P21695); 1-Acyl-sn-glycerol-3-phosphate acyltransferase epsilon (AGPAT5, Q9NUQ2); Phosphatidate cytidylyltransferase 2 (CDS2, O95674); CDP-diacylglycerol--glycerol-3-phosphate 3-phosphatidyltransferase, mitochondrial (PGS1, Q32NB8); Phosphatidylglycerophosphatase and protein-tyrosine phosphatase 1 (PTPMT1, Q8WUK0); Cardiolipin synthase (CRLS1, Q9UJA2); Glycerol-3-phosphate acyltransferase

Genes in the diagram
GPAM

Metabolites
CDP-DG(18:1(9Z)/20:5(5Z,8Z,11Z,14Z,17Z)); Coenzyme A; Cytidine monophosphate; Cytidine triphosphate; Dihydroxyacetone phosphate; Eicosatrienoyl-CoA; Glycerol 3-phosphate; Hydrogen Ion; LysoPA(22:5(4Z,7Z,10Z,13Z,16Z)/0:0); NAD; NADH; Osbondoyl-CoA; PG(16:0/16:0); Phosphate; Pyrophosphate; Water

References
PMID 16678169, PMID 21173190, PMID 22409430, PMID 18238778, PMID 16460752, PMID 24549054, PMID 7772607, PMID 14702039, PMID 17974005